# Microbial metabolism in diverse environments - Erysipelothrix rhusiopathiae SY1027
KEGG pathway ers01120
Organism: Erysipelothrix rhusiopathiae SY1027 (Prokaryotes > Bacteria > other Bacillota > Erysipelothrix)
Projected from a reference pathway through KEGG orthologs, so not all of it need apply to this organism.
Only part of this genome's gene assignments is listed here.
Class: Pathway map

Reactions:
  Fumarate <=> (S)-Malate. (S)-Malate <=> Fumarate + H2O (R01082, EC 4.2.1.2). Catalysed by fumarate hydratase, class II: fumC (K210_01470).
  Acetoacetyl-CoA <=> Acetyl-CoA. 2 Acetyl-CoA <=> CoA + Acetoacetyl-CoA (R00238, EC 2.3.1.9). Catalysed by acetyl-CoA C-acetyltransferase: K210_06720.
  Pyruvate <=> Phosphoenolpyruvate. ATP + Pyruvate + Orthophosphate <=> AMP + Phosphoenolpyruvate + Diphosphate (R00206, EC 2.7.9.1). Catalysed by pyruvate, orthophosphate dikinase: K210_05185.
  3-Phospho-D-glycerate <=> 3-Phospho-D-glyceroyl phosphate. ATP + 3-Phospho-D-glycerate <=> ADP + 3-Phospho-D-glyceroyl phosphate (R01512, EC 2.7.2.3). Catalysed by phosphoglycerate kinase: pgk (K210_05035).
  3-Phospho-D-glyceroyl phosphate <=> D-Glyceraldehyde 3-phosphate. D-Glyceraldehyde 3-phosphate + Orthophosphate + NAD+ <=> 3-Phospho-D-glyceroyl phosphate + NADH + H+ (R01061, EC 1.2.1.12). Catalysed by glyceraldehyde 3-phosphate dehydrogenase (phosphorylating): K210_06165.
  D-Glyceraldehyde 3-phosphate <=> Glycerone phosphate (R01015, EC 5.3.1.1). Catalysed by triosephosphate isomerase (TIM): tpiA (K210_05030).
  D-Glyceraldehyde 3-phosphate + Glycerone phosphate <=> D-Fructose 1,6-bisphosphate. D-Fructose 1,6-bisphosphate <=> Glycerone phosphate + D-Glyceraldehyde 3-phosphate (R01068, EC 4.1.2.13). Catalysed by fructose-bisphosphate aldolase, class II: K210_06685.
  D-Fructose 6-phosphate + D-Glyceraldehyde 3-phosphate <=> D-Erythrose 4-phosphate + D-Xylulose 5-phosphate (R01067, EC 2.2.1.1). Catalysed by transketolase: K210_06400.
  D-Erythrose 4-phosphate + Glycerone phosphate <=> Sedoheptulose 1,7-bisphosphate. Sedoheptulose 1,7-bisphosphate <=> Glycerone phosphate + D-Erythrose 4-phosphate (R01829, EC 4.1.2.13). Catalysed by fructose-bisphosphate aldolase, class II: K210_06685.
  Sedoheptulose 7-phosphate + D-Glyceraldehyde 3-phosphate <=> D-Ribose 5-phosphate + D-Xylulose 5-phosphate (R01641, EC 2.2.1.1). Catalysed by transketolase: K210_06400.
  Glycine <=> L-Serine. 5,10-Methylenetetrahydrofolate + Glycine + H2O <=> Tetrahydrofolate + L-Serine (R00945, EC 2.1.2.1). Catalysed by glycine hydroxymethyltransferase: glyA (K210_06555).
  D-Glucono-1,5-lactone 6-phosphate <=> 6-Phospho-D-gluconate. D-Glucono-1,5-lactone 6-phosphate + H2O <=> 6-Phospho-D-gluconate (R02035, EC 3.1.1.31). Catalysed by 6-phosphogluconolactonase: K210_09215.
  D-Fructose 6-phosphate <=> alpha-D-Glucose 6-phosphate. alpha-D-Glucose 6-phosphate <=> D-Fructose 6-phosphate (R13199, EC 5.3.1.9). Catalysed by glucose-6-phosphate isomerase: pgi (K210_07615).
  alpha-D-Glucose 6-phosphate <=> beta-D-Glucose 6-phosphate (R02739, EC 5.3.1.9). Catalysed by glucose-6-phosphate isomerase: pgi.
  Ascorbate <=> L-Ascorbate 6-phosphate. Protein N(pi)-phospho-L-histidine + Ascorbate <=> Protein histidine + L-Ascorbate 6-phosphate (R07671, EC 2.7.1.194). Catalysed by ascorbate PTS system EIIB component: K210_01430; ascorbate PTS system EIIC component: ulaA (K210_01425).
  3-Dehydro-L-gulonate 6-phosphate <=> L-Xylulose 5-phosphate. 3-Dehydro-L-gulonate 6-phosphate + H+ <=> L-Xylulose 5-phosphate + CO2 (R07125, EC 4.1.1.85). Catalysed by 3-dehydro-L-gulonate-6-phosphate decarboxylase: ulaD (K210_01435).
  Acetaldehyde <=> Acetate. Acetaldehyde + NAD+ + H2O <=> Acetate + NADH + H+ (R00710, EC 1.2.1.3). Catalysed by aldehyde dehydrogenase (NAD+): K210_06850.
  Pyruvate <=> Phosphoenolpyruvate. ATP + Pyruvate <=> ADP + Phosphoenolpyruvate (R00200, EC 2.7.1.40). Catalysed by pyruvate kinase: K210_02990.
  Pyruvate <=> Acetyl-CoA. Pyruvate + CoA + NAD+ <=> Acetyl-CoA + CO2 + NADH + H+ (R00209, EC 1.2.1.104). Catalysed by pyruvate dehydrogenase E1 component subunit alpha: K210_05440; pyruvate dehydrogenase E1 component subunit beta: K210_05435; pyruvate dehydrogenase E2 component (dihydrolipoyllysine-residue acetyltransferase): K210_00150, K210_05430.
  Pyruvate <=> Acetyl-CoA. Acetyl-CoA + Formate <=> CoA + Pyruvate (R00212, EC 2.3.1.54). Catalysed by formate C-acetyltransferase: K210_09210.
  Glutaconyl-1-CoA <=> Crotonoyl-CoA. Glutaconyl-1-CoA <=> Crotonoyl-CoA + CO2 (R03028, EC 1.3.8.6, 7.2.4.5). Catalysed by carboxybiotin decarboxylase: K210_01625; glutaconyl-CoA/methylmalonyl-CoA decarboxylase subunit gamma: K210_01620; glutaconyl-CoA/methylmalonyl-CoA decarboxylase subunit delta: K210_01615.
  L-Serine <=> O-Acetyl-L-serine. L-Serine + Acetyl-CoA <=> O-Acetyl-L-serine + CoA (R00586, EC 2.3.1.30). Catalysed by serine O-acetyltransferase: K210_00050.
  Hydrogen sulfide + O-Acetyl-L-serine <=> Acetate + L-Cysteine. O-Acetyl-L-serine + Hydrogen sulfide <=> L-Cysteine + Acetate (R00897, EC 2.5.1.47). Catalysed by cysteine synthase: K210_00295.
  L-Serine <=> 5,10-Methylenetetrahydromethanopterin. L-Serine + 5,6,7,8-Tetrahydromethanopterin <=> 5,10-Methylenetetrahydromethanopterin + Glycine + H2O (R09099, EC 2.1.2.1). Catalysed by glycine hydroxymethyltransferase: glyA.
  2-Phospho-D-glycerate <=> 3-Phospho-D-glycerate (R01518, EC 5.4.2.11). Catalysed by 2,3-bisphosphoglycerate-dependent phosphoglycerate mutase: gpmA (K210_00235).
  alpha-D-Glucose 6-phosphate <=> beta-D-Fructose 6-phosphate (R02740, EC 5.3.1.9). Catalysed by glucose-6-phosphate isomerase: pgi.
  D-Fructose 1-phosphate <=> Glycerone phosphate. D-Fructose 1-phosphate <=> Glycerone phosphate + D-Glyceraldehyde (R02568, EC 4.1.2.13). Catalysed by fructose-bisphosphate aldolase, class II: K210_06685.
  (S)-Lactate <=> Pyruvate. (S)-Lactate + NAD+ <=> Pyruvate + NADH + H+ (R00703, EC 1.1.1.27). Catalysed by L-lactate dehydrogenase: ldh (K210_07540).
  D-Fructose <=> D-Fructose 1-phosphate. Protein N(pi)-phospho-L-histidine + D-Fructose <=> Protein histidine + D-Fructose 1-phosphate (R03232, EC 2.7.1.202). Catalysed by fructose PTS system EIIBC or EIIC component: K210_07090.
  Chloroacetaldehyde <=> Chloroacetic acid. Chloroacetaldehyde + NAD+ + H2O <=> Chloroacetic acid + NADH + H+ (R05286, EC 1.2.1.3). Catalysed by aldehyde dehydrogenase (NAD+): K210_06850.
  trans-3-Chloroallyl aldehyde <=> trans-3-Chloroacrylic acid. trans-3-Chloroallyl aldehyde + H2O <=> trans-3-Chloroacrylic acid + 2 H+ (R05237, EC 1.2.1.3). Catalysed by aldehyde dehydrogenase (NAD+): K210_06850.
  cis-3-Chloroallyl aldehyde <=> cis-3-Chloroacrylic acid. cis-3-Chloroallyl aldehyde + H2O <=> cis-3-Chloroacrylic acid + 2 H+ (R05238, EC 1.2.1.3). Catalysed by aldehyde dehydrogenase (NAD+): K210_06850.
